AGORA2 Salmonella enterica subsp enterica serovar Typhimurium str STm2: Beta-alanine metabolism
Organism: Salmonella enterica subsp enterica serovar Typhimurium str STm2
10 reactions and 16 genes.

reaction | equation | compartment | EC | gene rule | PMID
13DAMPPOX: 1, 3-Diaminopropane:Oxygen Oxidoreductase (Deaminating) | trimethylenediaminium + H2O + O2 → beta-Aminopropion aldehyde + Hydrogen peroxide + Ammonium | cytosol | - | WP_001094307.1 | -
BAMPPALDOX: Beta-Aminopropion Aldehyde:NAD+ Oxidoreductase | beta-Aminopropion aldehyde + H2O + NAD+ → beta-alanine + 2 H+ + NADH | cytosol | - | WP_000183985.1 or WP_000153505.1 or B572_RS08005 | -
BAMHH: beta-Alanyl-N(pai)-methyl-L-histidine hydrolase | Anserine + H2O ⇌ 3-Methylhistidine + beta-alanine | cytosol | - | WP_000444529.1 | -
CEBALAOR: N-(D-1-carboxyethyl)-beta-alanine:NAD+ oxidoreductase(beta-alanine-forming) | beta-Alanopine + H2O + NAD+ ⇌ beta-alanine + H+ + NADH + Pyruvate | cytosol | - | B572_RS13755 | -
NABALAAH: N-Acetyl-beta-alanine amidohydrolase | H2O + N-Acetyl-beta-alanine ⇌ Acetate + beta-alanine | cytosol | - | B572_RS00375 or WP_000271186.1 | -
ABUTD: Aminobutyraldehyde Dehydrogenase | 4-Aminobutanal + H2O + NAD+ → 4-Aminobutanoate + 2 H+ + NADH | cytosol | 1.2.1.-, 1.2.1.19, 1.2.1.3 | (B572_RS08005 or WP_000153505.1 or WP_000183985.1) or B572_RS04565 or (WP_000799940.1 or WP_001289141.1 or B572_RS02560) | -
ABUTR: 4-Aminobutyraldehyde:nad[c]+ oxidoreductase | 4-Aminobutanal + H2O + NADP+ ⇌ 4-Aminobutanoate + 2 H+ + NADPH | cytosol | 1.2.1.3 | B572_RS08005 or WP_000153505.1 or WP_000183985.1 | -
AMAMTi: 3-Aminopropanoate:2-oxoglutarate aminotransferase, irreversible | L-glutamate + 3-oxopropanoate → 2-Oxoglutarate + beta-alanine | cytosol | 2.6.1.19, 2.6.1.55 | WP_000612078.1 | -
ASP1DC: Aspartate 1-Decarboxylase | L-aspartate + H+ → beta-alanine + CO2 | cytosol | 4.1.1.11, 4.1.1.15 | 1218144.3.211.peg | -
BACOAAL: beta-Alanyl-CoA cmmonia-lyase | beta-Alanyl-CoA ⇌ H+ + Ammonium + acryloyl-CoA(4-) | cytosol | - | B572_RS15620 or WP_001230051.1 | -